Cardiolipin Biosynthesis CL(18:4(6Z,9Z,12Z,15Z)/20:5(5Z,8Z,11Z,14Z,17Z)/22:6(4Z,7Z,10Z,13Z,16Z,19Z)/20:3(11Z,14Z,17Z)) (SMP0220434)

Organism: Homo sapiens
Category: Metabolite Pathway / Metabolic

Summary:
Cardiolipin (CL) is an important component of the inner mitochondrial membrane where it constitutes about 20% of the total lipid composition. It is essential for the optimal function of numerous enzymes that are involved in mitochondrial energy metabolism (Wikipedia). Cardiolipin biosynthesis occurs mainly in the mitochondria, but there also exists an alternative synthesis route for CDP-diacylglycerol that takes place in the endoplasmic reticulum. This second route may supplement this pathway. All membrane-localized enzymes are coloured dark green in the image. First, dihydroxyacetone phosphate (or glycerone phosphate) from glycolysis is used by the cytosolic enzyme glycerol-3-phosphate dehydrogenase [NAD(+)] to synthesize sn-glycerol 3-phosphate. Second, the mitochondrial outer membrane enzyme glycerol-3-phosphate acyltransferase esterifies an acyl-group to the sn-1 position of sn-glycerol 3-phosphate to form 1-acyl-sn-glycerol 3-phosphate (lysophosphatidic acid or LPA). Third, the enzyme 1-acyl-sn-glycerol-3-phosphate acyltransferase converts LPA into phosphatidic acid (PA or 1,2-diacyl-sn-glycerol 3-phosphate) by esterifying an acyl-group to the sn-2 position of the glycerol backbone. PA is then transferred to the inner mitochondrial membrane to continue cardiolipin synthesis. Fourth, magnesium-dependent phosphatidate cytidylyltransferase catalyzes the conversion of PA into CDP-diacylglycerol. Fifth, CDP-diacylglycerol--glycerol-3-phosphate 3-phosphatidyltransferase synthesizes phosphatidylglycerophosphate (PGP). Sixth, phosphatidylglycerophosphatase and protein-tyrosine phosphatase dephosphorylates PGP to form phosphatidylglycerol (PG). Last, cardiolipin synthase catalyzes the synthesis of cardiolipin by transferring a phosphatidyl group from a second CDP-diacylglycerol to PG. It requires a divalent metal cation cofactor.

Proteins:
Glycerol-3-phosphate dehydrogenase [NAD(+)], cytoplasmic (GPD1, P21695); 1-Acyl-sn-glycerol-3-phosphate acyltransferase epsilon (AGPAT5, Q9NUQ2); Phosphatidate cytidylyltransferase 2 (CDS2, O95674); CDP-diacylglycerol--glycerol-3-phosphate 3-phosphatidyltransferase, mitochondrial (PGS1, Q32NB8); Phosphatidylglycerophosphatase and protein-tyrosine phosphatase 1 (PTPMT1, Q8WUK0); Cardiolipin synthase (CRLS1, Q9UJA2); Glycerol-3-phosphate acyltransferase

Genes in the diagram:
GPAM

Metabolites:
Coenzyme A; Cytidine monophosphate; Cytidine triphosphate; Dihydroxyacetone phosphate; Eicosapentaenoyl-CoA; Glycerol 3-phosphate; Hydrogen Ion; LysoPA(18:4(6Z,9Z,12Z,15Z)/0:0); NAD; NADH; PA(18:4(6Z,9Z,12Z,15Z)/20:5(5Z,8Z,11Z,14Z,17Z)); PG(16:0/16:0); Phosphate; Pyrophosphate; Stearidonoyl-CoA; Water

Reactions among these elements:
1. Dihydroxyacetone phosphate + NADH => Glycerol 3-phosphate + NAD; enzyme: Glycerol-3-phosphate dehydrogenase [NAD(+)], cytoplasmic (GPD1)
2. Stearidonoyl-CoA + Glycerol 3-phosphate => Coenzyme A + LysoPA(18:4(6Z,9Z,12Z,15Z)/0:0); enzyme: Glycerol-3-phosphate acyltransferase (GPAM)
3. LysoPA(18:4(6Z,9Z,12Z,15Z)/0:0) + Eicosapentaenoyl-CoA => Coenzyme A + PA(18:4(6Z,9Z,12Z,15Z)/20:5(5Z,8Z,11Z,14Z,17Z)); enzyme: 1-Acyl-sn-glycerol-3-phosphate acyltransferase epsilon

References:
PMID 16678169, PMID 21173190, PMID 22409430, PMID 16460752, PMID 24549054, PMID 7772607, PMID 14702039, PMID 17974005